EMBL GEMs Succinatimonas hippei YIT 12066: Anaplerotic Reactions
Organism: Succinatimonas hippei YIT 12066
3 reactions and 3 genes.
The model file names no subsystems; reactions are grouped by the subsystem or pathway that their identifiers have in BiGG, VMH, KEGG or MetaCyc, so a group may be only a fragment of its pathway.

1. Malic enzyme (NAD), EC 1.1.1.39
   L-Malate + NAD+ → CO2 + NADH + Pyruvate  (cytosol)
   Genes: WP_050779007.1

2. Inorganic diphosphatase, EC 3.6.1.1
   H2O + Diphosphate → H+ + 2 Phosphate  (cytosol)
   Genes: HMPREF9444_RS05855 [WP_009143478_1]

3. Phosphoenolpyruvate carboxykinase, EC 4.1.1.49
   ATP + Oxaloacetate → ADP + CO2 + Phosphoenolpyruvate  (cytosol)
   Genes: pckA [WP_040909267_1]

Genes: WP_050779007.1, HMPREF9444_RS05855, pckA